Cardiolipin Biosynthesis CL(a-13:0/i-14:0/18:2(9Z,11Z)/20:0) (PW522993)

Organism: Mus musculus
Category: Metabolic
Propagated by homology from PW397063

Description
Cardiolipin (CL) is an important component of the inner mitochondrial membrane where it constitutes about 20% of the total lipid composition. It is essential for the optimal function of numerous enzymes that are involved in mitochondrial energy metabolism (Wikipedia). Cardiolipin biosynthesis occurs mainly in the mitochondria, but there also exists an alternative synthesis route for CDP-diacylglycerol that takes place in the endoplasmic reticulum. This second route may supplement this pathway. All membrane-localized enzymes are coloured dark green in the image. First, dihydroxyacetone phosphate (or glycerone phosphate) from glycolysis is used by the cytosolic enzyme glycerol-3-phosphate dehydrogenase [NAD(+)] to synthesize sn-glycerol 3-phosphate. Second, the mitochondrial outer membrane enzyme glycerol-3-phosphate acyltransferase esterifies an acyl-group to the sn-1 position of sn-glycerol 3-phosphate to form 1-acyl-sn-glycerol 3-phosphate (lysophosphatidic acid or LPA). Third, the enzyme 1-acyl-sn-glycerol-3-phosphate acyltransferase converts LPA into phosphatidic acid (PA or 1,2-diacyl-sn-glycerol 3-phosphate) by esterifying an acyl-group to the sn-2 position of the glycerol backbone. PA is then transferred to the inner mitochondrial membrane to continue cardiolipin synthesis. Fourth, magnesium-dependent phosphatidate cytidylyltransferase catalyzes the conversion of PA into CDP-diacylglycerol. Fifth, CDP-diacylglycerol--glycerol-3-phosphate 3-phosphatidyltransferase synthesizes phosphatidylglycerophosphate (PGP). Sixth, phosphatidylglycerophosphatase and protein-tyrosine phosphatase dephosphorylates PGP to form phosphatidylglycerol (PG). Last, cardiolipin synthase catalyzes the synthesis of cardiolipin by transferring a phosphatidyl group from a second CDP-diacylglycerol to PG. It requires a divalent metal cation cofactor.

Proteins
Glycerol-3-phosphate dehydrogenase [NAD(+)], cytoplasmic (Gpd1, P13707); Glycerol-3-phosphate dehydrogenase [NAD(+)], cytoplasmic (Gpd1, Q5DTS5); 1-Acyl-sn-glycerol-3-phosphate acyltransferase epsilon (Agpat5, Q9D1E8); 1-acyl-sn-glycerol-3-phosphate acyltransferase epsilon (Agpat5, Q8CGN6); Phosphatidate cytidylyltransferase 2 (Cds2, Q99L43); Phosphatidate cytidylyltransferase 2 (Cds2, Q6NSU1); CDP-diacylglycerol--glycerol-3-phosphate 3-phosphatidyltransferase, mitochondrial (Pgs1, Q8BHF7); CDP-diacylglycerol--glycerol-3-phosphate 3-phosphatidyltransferase, mitochondrial (Pgs1, Q8R4R7); Phosphatidylglycerophosphatase and protein-tyrosine phosphatase 1 (Ptpmt1, Q66GT5); Phosphatidylglycerophosphatase and protein-tyrosine phosphatase 1 (Ptpmt1, Q9D622); Glycerol-3-phosphate acyltransferase; Cardiolipin synthase

Genes in the diagram
Gpam, Crls1

Metabolites
Anteisotridecanoyl-CoA; CDP-DG(a-13:0/i-14:0); Coenzyme A; Cytidine monophosphate; Cytidine triphosphate; Dihydroxyacetone phosphate; Glycerol 3-phosphate; Hydrogen Ion; Isotetradecanoyl-CoA; LysoPA(a-13:0/0:0); NAD; NADH; PA(a-13:0/i-14:0); PG(16:0/16:0); PGP(a-13:0/i-14:0); Phosphate; Pyrophosphate; Water

Reactions among these elements
1. Dihydroxyacetone phosphate + NADH => Glycerol 3-phosphate + NAD; catalyst: Glycerol-3-phosphate dehydrogenase [NAD(+)], cytoplasmic (Gpd1)
2. Anteisotridecanoyl-CoA + Glycerol 3-phosphate => Coenzyme A + LysoPA(a-13:0/0:0); catalyst: Glycerol-3-phosphate acyltransferase
3. LysoPA(a-13:0/0:0) + Isotetradecanoyl-CoA => PA(a-13:0/i-14:0) + Coenzyme A; catalyst: 1-Acyl-sn-glycerol-3-phosphate acyltransferase epsilon
4. Cytidine triphosphate + PA(a-13:0/i-14:0) => Pyrophosphate + CDP-DG(a-13:0/i-14:0); catalyst: Phosphatidate cytidylyltransferase 2
5. CDP-DG(a-13:0/i-14:0) + Glycerol 3-phosphate => PGP(a-13:0/i-14:0) + Cytidine monophosphate; catalyst: CDP-diacylglycerol--glycerol-3-phosphate 3-phosphatidyltransferase, mitochondrial